# Cardiolipin Biosynthesis CL(i-14:0/i-14:0/17:0/24:0) (SMP0392450)

Organism: Homo sapiens
Category: Metabolite Pathway / Metabolic

## Description
Cardiolipin (CL) is an important component of the inner mitochondrial membrane where it constitutes about 20% of the total lipid composition. It is essential for the optimal function of numerous enzymes that are involved in mitochondrial energy metabolism (Wikipedia). Cardiolipin biosynthesis occurs mainly in the mitochondria, but there also exists an alternative synthesis route for CDP-diacylglycerol that takes place in the endoplasmic reticulum. This second route may supplement this pathway. All membrane-localized enzymes are coloured dark green in the image. First, dihydroxyacetone phosphate (or glycerone phosphate) from glycolysis is used by the cytosolic enzyme glycerol-3-phosphate dehydrogenase [NAD(+)] to synthesize sn-glycerol 3-phosphate. Second, the mitochondrial outer membrane enzyme glycerol-3-phosphate acyltransferase esterifies an acyl-group to the sn-1 position of sn-glycerol 3-phosphate to form 1-acyl-sn-glycerol 3-phosphate (lysophosphatidic acid or LPA). Third, the enzyme 1-acyl-sn-glycerol-3-phosphate acyltransferase converts LPA into phosphatidic acid (PA or 1,2-diacyl-sn-glycerol 3-phosphate) by esterifying an acyl-group to the sn-2 position of the glycerol backbone. PA is then transferred to the inner mitochondrial membrane to continue cardiolipin synthesis. Fourth, magnesium-dependent phosphatidate cytidylyltransferase catalyzes the conversion of PA into CDP-diacylglycerol. Fifth, CDP-diacylglycerol--glycerol-3-phosphate 3-phosphatidyltransferase synthesizes phosphatidylglycerophosphate (PGP). Sixth, phosphatidylglycerophosphatase and protein-tyrosine phosphatase dephosphorylates PGP to form phosphatidylglycerol (PG). Last, cardiolipin synthase catalyzes the synthesis of cardiolipin by transferring a phosphatidyl group from a second CDP-diacylglycerol to PG. It requires a divalent metal cation cofactor.

## Reactions among these elements
1. Dihydroxyacetone phosphate + NADH => Glycerol 3-phosphate + NAD; catalyst: Glycerol-3-phosphate dehydrogenase [NAD(+)], cytoplasmic (GPD1)
2. Isotetradecanoyl-CoA + Glycerol 3-phosphate => Coenzyme A + LysoPA(i-14:0/0:0); catalyst: Glycerol-3-phosphate acyltransferase (GPAM)
3. LysoPA(i-14:0/0:0) + Isotetradecanoyl-CoA => PA(i-14:0/i-14:0) + Coenzyme A; catalyst: 1-Acyl-sn-glycerol-3-phosphate acyltransferase epsilon (AGPAT5)
4. Cytidine triphosphate + PA(i-14:0/i-14:0) => Pyrophosphate + CDP-DG(i-14:0/i-14:0); catalyst: Phosphatidate cytidylyltransferase 2 (CDS2)
5. CDP-DG(i-14:0/i-14:0) + Glycerol 3-phosphate => PGP(i-14:0/i-14:0) + Cytidine monophosphate; catalyst: CDP-diacylglycerol--glycerol-3-phosphate 3-phosphatidyltransferase, mitochondrial (PGS1)

## Proteins
Glycerol-3-phosphate dehydrogenase [NAD(+)], cytoplasmic (GPD1, P21695); 1-Acyl-sn-glycerol-3-phosphate acyltransferase epsilon (AGPAT5, Q9NUQ2); Phosphatidate cytidylyltransferase 2 (CDS2, O95674); CDP-diacylglycerol--glycerol-3-phosphate 3-phosphatidyltransferase, mitochondrial (PGS1, Q32NB8); Phosphatidylglycerophosphatase and protein-tyrosine phosphatase 1 (PTPMT1, Q8WUK0); Cardiolipin synthase (CRLS1, Q9UJA2); Glycerol-3-phosphate acyltransferase

## Genes in the diagram
GPAM

## Metabolites
CDP-DG(i-14:0/i-14:0); Coenzyme A; Cytidine monophosphate; Cytidine triphosphate; Dihydroxyacetone phosphate; Glycerol 3-phosphate; Hydrogen Ion; Isotetradecanoyl-CoA; LysoPA(i-14:0/0:0); NAD; NADH; PA(i-14:0/i-14:0); PG(16:0/16:0); PGP(i-14:0/i-14:0); Phosphate; Pyrophosphate; Water

## References
PMID 16678169, PMID 21173190, PMID 22409430, PMID 16460752, PMID 24549054, PMID 7772607, PMID 14702039, PMID 17974005